De Novo Triacylglycerol Biosynthesis TG(14:1(9Z)/20:4(8Z,11Z,14Z,17Z)/18:3(9Z,12Z,15Z)) (SMP0135199)

Organism: Mus musculus
Category: Metabolite Pathway / Metabolic

Description:
A triglyceride (TG, triacylglycerol, TAG, or triacylglyceride) is an ester derived from glycerol and three fatty acids. Triglycerides are the main constituents of body fat in humans and other animals, as well as vegetable fat. They are also present in the blood to enable the bidirectional transference of adipose fat and blood glucose from the liver, and are a major component of human skin oils. (Wikipedia) De novo biosynthesis of triglycerides is also known as the phosphatidic acid pathway, and it is mainly associated with the liver and adipose tissue. All membrane-localized enzymes are coloured dark green in the image. First, dihydroxyacetone phosphate (or glycerone phosphate) from glycolysis is used by the cytosolic enzyme glycerol-3-phosphate dehydrogenase [NAD(+)] to synthesize sn-glycerol 3-phosphate. Second, the mitochondrial outer membrane enzyme glycerol-3-phosphate acyltransferase esterifies an acyl-group to the sn-1 position of sn-glycerol 3-phosphate to form 1-acyl-sn-glycerol 3-phosphate (lysophosphatidic acid or LPA). The next three steps are localized to the endoplasmic reticulum membrane. The enzyme 1-acyl-sn-glycerol-3-phosphate acyltransferase converts LPA into phosphatidic acid (1,2-diacyl-sn-glycerol 3-phosphate) by esterifying an acyl-group to the sn-2 position of the glycerol backbone. Next, magnesium-dependent phosphatidate phosphatase catalyzes the conversion of phosphatidic acid into diacylglycerol. Last, the enzyme diacylglycerol O-acyltransferase synthesizes triacylglycerol from diacylglycerol and a fatty acyl-CoA.

Proteins:
Glycerol-3-phosphate dehydrogenase [NAD(+)], cytoplasmic (Gpd1, P13707); Glycerol-3-phosphate dehydrogenase [NAD(+)], cytoplasmic (Gpd1, Q5DTS5); Glycerol-3-phosphate acyltransferase; 1-acyl-sn-glycerol-3-phosphate acyltransferase

Genes in the diagram:
Gpam, Agpat1, Lpin1, Dgat1

Metabolites:
Coenzyme A; DG(14:1(9Z)/20:4(8Z,11Z,14Z,17Z)/0:0); Dihydroxyacetone phosphate; Eicosatetraenoyl-CoA; Glycerol 3-phosphate; Hydrogen Ion; LysoPA(14:1(9Z)/0:0); Myristoleoyl-CoA; NAD; NADH; PA(14:1(9Z)/20:4(8Z,11Z,14Z,17Z)); Phosphate; TG(14:1(9Z)/20:4(8Z,11Z,14Z,17Z)/18:3(9Z,12Z,15Z)); Water; α-Linolenoyl-CoA

Reactions among these elements:
1. Dihydroxyacetone phosphate + NADH => Glycerol 3-phosphate + NAD; catalysed by Glycerol-3-phosphate dehydrogenase [NAD(+)], cytoplasmic (Gpd1)
2. Myristoleoyl-CoA + Glycerol 3-phosphate => Coenzyme A + LysoPA(14:1(9Z)/0:0); catalysed by Glycerol-3-phosphate acyltransferase (Gpam)
3. LysoPA(14:1(9Z)/0:0) + Eicosatetraenoyl-CoA => Coenzyme A + PA(14:1(9Z)/20:4(8Z,11Z,14Z,17Z)); catalysed by 1-Acyl-sn-glycerol-3-phosphate acyltransferase (Agpat2)
4. PA(14:1(9Z)/20:4(8Z,11Z,14Z,17Z)) + Water => DG(14:1(9Z)/20:4(8Z,11Z,14Z,17Z)/0:0) + Phosphate; catalysed by Phosphatidate phosphatase (Lpin1)
5. DG(14:1(9Z)/20:4(8Z,11Z,14Z,17Z)/0:0) + α-Linolenoyl-CoA => TG(14:1(9Z)/20:4(8Z,11Z,14Z,17Z)/18:3(9Z,12Z,15Z)) + Coenzyme A; catalysed by Diacylglycerol O-acyltransferase

References:
PMID 3027100, PMID 3755721, PMID 3015943, PMID 1721057, PMID 16682971, PMID 16141072, PMID 9299423, PMID 14656967, PMID 15367102, PMID 11792863, PMID 11138012, PMID 9789033